A KEGG organism pathway
Organism: Brevundimonas vancanneytii (Prokaryotes > Bacteria > Alphaproteobacteria > Brevundimonas)
Genes are placed on KEGG's reference pathway by orthology. The organism may not use every step.

## Reaction sequence 1
(1) Catechol => cis,cis-Muconate. Catechol + Oxygen <=> cis,cis-Muconate (R00817, EC 1.13.11.1). Catalysed by catechol 1,2-dioxygenase: catA (NCTC9239_03017).
(2) cis,cis-Muconate <=> (S)-5-Oxo-2,5-dihydrofuran-2-acetate (R06989, EC 5.5.1.1). Catalysed by muconate cycloisomerase: catB (NCTC9239_03015).
(3) (S)-5-Oxo-2,5-dihydrofuran-2-acetate <=> 2-Oxo-2,3-dihydrofuran-5-acetate (R06990, EC 5.3.3.4). Catalysed by muconolactone D-isomerase: catC (NCTC9239_03016).
(4) 2-Oxo-2,3-dihydrofuran-5-acetate => 3-Oxoadipate. 2-Oxo-2,3-dihydrofuran-5-acetate + H2O <=> 3-Oxoadipate (R02991, EC 3.1.1.24). Catalysed by 3-oxoadipate enol-lactonase: catD (NCTC9239_03021).

## Further reactions
  2-Hydroxymuconate <=> gamma-Oxalocrotonate (R03966, EC 5.3.2.6). Catalysed by 4-oxalocrotonate tautomerase: NCTC9239_02008.
  2-Hydroxy-5-methyl-cis,cis-muconate <=> 2-Oxo-5-methyl-cis-muconate (R05389, EC 5.3.2.6). Catalysed by 4-oxalocrotonate tautomerase: NCTC9239_02008.
  trans-Cinnamate => cis-3-(3-Carboxyethenyl)-3,5-cyclohexadiene-1,2-diol. trans-Cinnamate + Oxygen + NADH + H+ <=> cis-3-(3-Carboxyethenyl)-3,5-cyclohexadiene-1,2-diol + NAD+ (R06783, EC 1.14.12.19). Catalysed by 3-phenylpropionate/trans-cinnamate dioxygenase ferredoxin reductase component: thcD_1 (NCTC9239_00360), thcD_2 (NCTC9239_01537).
  5-Carboxymethyl-2-hydroxymuconate <=> 5-Carboxy-2-oxohept-3-enedioate (R04379, EC 5.3.3.10). Catalysed by 5-carboxymethyl-2-hydroxymuconate isomerase: NCTC9239_01895.
  Benzene => Phenol. Benzene + Oxygen + NADH + H+ <=> Phenol + NAD+ + H2O (R10042, EC 1.14.13.244). Catalysed by phenol/toluene 2-monooxygenase (NADH) P3/A3: tmoA (NCTC9239_03026); phenol/toluene 2-monooxygenase (NADH) P1/A1: mphL (NCTC9239_03024); phenol/toluene 2-monooxygenase (NADH) P2/A2: dmpM (NCTC9239_03025); phenol/toluene 2-monooxygenase (NADH) P0/A0: NCTC9239_03023.
  Phenol => Catechol. Phenol + Oxygen + NADH + H+ <=> Catechol + NAD+ + H2O (R10043, EC 1.14.13.244). Catalysed by phenol/toluene 2-monooxygenase (NADH) P3/A3: tmoA; phenol/toluene 2-monooxygenase (NADH) P1/A1: mphL; phenol/toluene 2-monooxygenase (NADH) P2/A2: dmpM; phenol/toluene 2-monooxygenase (NADH) P0/A0: NCTC9239_03023.
  4-Methylcatechol => 3-Methyl-cis,cis-hexadienedioate. 4-Methylcatechol + Oxygen <=> 3-Methyl-cis,cis-hexadienedioate (R05299, EC 1.13.11.1). Catalysed by catechol 1,2-dioxygenase: catA.
  3-Methyl-cis,cis-hexadienedioate <=> 3-Methylmuconolactone (R09229, EC 5.5.1.1). Catalysed by muconate cycloisomerase: catB.
  Toluene => o-Cresol. Toluene + Oxygen + NADH + H+ <=> o-Cresol + NAD+ + H2O (R03560, EC 1.14.13.243). Catalysed by phenol/toluene 2-monooxygenase (NADH) P3/A3: tmoA; phenol/toluene 2-monooxygenase (NADH) P1/A1: mphL; phenol/toluene 2-monooxygenase (NADH) P2/A2: dmpM; phenol/toluene 2-monooxygenase (NADH) P0/A0: NCTC9239_03023.
  o-Cresol => 2,3-Dihydroxytoluene. o-Cresol + Oxygen + NADH + H+ <=> 2,3-Dihydroxytoluene + NAD+ + H2O (R03608, EC 1.14.13.243). Catalysed by phenol/toluene 2-monooxygenase (NADH) P3/A3: tmoA; phenol/toluene 2-monooxygenase (NADH) P1/A1: mphL; phenol/toluene 2-monooxygenase (NADH) P2/A2: dmpM; phenol/toluene 2-monooxygenase (NADH) P0/A0: NCTC9239_03023.
  Phenol => 4-Hydroxybenzoate. 4-Hydroxybenzoate <=> Phenol + CO2 (R01238, EC 4.1.1.61). Catalysed by flavin prenyltransferase: bsdB (NCTC9239_00872).
  Phenylpropanoate => cis-3-(Carboxy-ethyl)-3,5-cyclo-hexadiene-1,2-diol. Phenylpropanoate + Oxygen + NADH + H+ <=> cis-3-(Carboxy-ethyl)-3,5-cyclo-hexadiene-1,2-diol + NAD+ (R06782, EC 1.14.12.19). Catalysed by 3-phenylpropionate/trans-cinnamate dioxygenase ferredoxin reductase component: thcD_1, thcD_2.
  1-Hydroxymethylnaphthalene => 1-Naphthaldehyde. 1-Hydroxymethylnaphthalene + NAD+ <=> 1-Naphthaldehyde + NADH + H+ (R06917, EC 1.1.1.1). Catalysed by S-(hydroxymethyl)glutathione dehydrogenase / alcohol dehydrogenase: flhA_1 (NCTC9239_00465); alcohol dehydrogenase, propanol-preferring: adhT (NCTC9239_02618).
  (2-Naphthyl)methanol => 2-Naphthaldehyde. (2-Naphthyl)methanol + NAD+ <=> 2-Naphthaldehyde + NADH + H+ (R06927, EC 1.1.1.1). Catalysed by S-(hydroxymethyl)glutathione dehydrogenase / alcohol dehydrogenase: flhA_1; alcohol dehydrogenase, propanol-preferring: adhT.

The pathway described above: Degradation of aromatic compounds - Brevundimonas vancanneytii
KEGG pathway bvy01220
Class: Pathway map

Microorganisms are known to be capable of degrading diverse chemical substances including man-made chemicals in the environment that are mostly aromatic compounds. This diagram illustrates combination patterns of reaction modules for biodegradation of aromatic compounds, consisting of three main types of ring dihydroxylation modules, followed by meta- or ortho-cleavage modules, together with an optional preprocessing module for converting methyl group to carboxyl group on the aromatic ring.

## Modules complete in this genome
  Catechol ortho-cleavage, catechol => 3-oxoadipate (M00568)
